Fatty acid degradation - Thermotoga sp. Cell2
KEGG pathway thz00071
Organism: Thermotoga sp. Cell2 (Prokaryotes > Bacteria > Thermotogota > Thermotoga)
Projected from a reference pathway through KEGG orthologs, so not all of it need apply to this organism.
Only part of this genome's gene assignments is listed here.
Class: Metabolism > Lipid metabolism

[Reactions]
* Primary alcohol <=> Aldehyde. Primary alcohol + NAD+ <=> Aldehyde + NADH + H+ (R00623, EC 1.1.1.1). Catalysed by alcohol dehydrogenase: CELL2_04210.
* Oxidized rubredoxin => Reduced rubredoxin. 2 Reduced rubredoxin + NAD+ + H+ <=> 2 Oxidized rubredoxin + NADH (R02000, EC 1.18.1.4). Catalysed by rubredoxin---NAD(P)+ reductase: CELL2_00915.
* Reduced rubredoxin <=> Oxidized rubredoxin. 2 Reduced rubredoxin + NADP+ + H+ <=> 2 Oxidized rubredoxin + NADPH (R02002, EC 1.18.1.4). Catalysed by rubredoxin---NAD(P)+ reductase: CELL2_00915.
